Pathway: Ribosome - Pseudoalteromonas sp. R3
KEGG pathway psrr03010
Organism: Pseudoalteromonas sp. R3 (Prokaryotes > Bacteria > other Gammaproteobacteria > Pseudoalteromonas)
The steps and any description are KEGG's general ones. This genome's genes are matched to them by orthology.
Class: Genetic Information Processing > Translation

Genes:
- ELR70_05065: 16S ribosomal RNA [K01977]
- ELR70_05095: 16S ribosomal RNA [K01977]
- ELR70_05540: 16S ribosomal RNA [K01977]
- ELR70_06335: 16S ribosomal RNA [K01977]
- ELR70_06650: 16S ribosomal RNA [K01977]
- ELR70_13405: 16S ribosomal RNA [K01977]
- ELR70_17020: 16S ribosomal RNA [K01977]
- ELR70_19040: 16S ribosomal RNA [K01977]
- ELR70_21710: 16S ribosomal RNA [K01977]
- ELR70_23515: 16S ribosomal RNA [K01977]
- ELR70_05070: 23S ribosomal RNA [K01980]
- ELR70_05110: 23S ribosomal RNA [K01980]
- ELR70_05555: 23S ribosomal RNA [K01980]
- ELR70_06340: 23S ribosomal RNA [K01980]
- ELR70_06655: 23S ribosomal RNA [K01980]
- ELR70_13420: 23S ribosomal RNA [K01980]
- ELR70_17005: 23S ribosomal RNA [K01980]
- ELR70_19035: 23S ribosomal RNA [K01980]
- ELR70_21705: 23S ribosomal RNA [K01980]
- ELR70_23510: 23S ribosomal RNA [K01980]
- rrf (ELR70_05075): (GenBank) 5S ribosomal RNA [K01985]
- rrf (ELR70_05115): (GenBank) 5S ribosomal RNA [K01985]
- rrf (ELR70_05560): (GenBank) 5S ribosomal RNA [K01985]
- rrf (ELR70_06345): (GenBank) 5S ribosomal RNA [K01985]
- rrf (ELR70_06660): (GenBank) 5S ribosomal RNA [K01985]
- rrf (ELR70_13425): (GenBank) 5S ribosomal RNA [K01985]
- rrf (ELR70_17000): (GenBank) 5S ribosomal RNA [K01985]
- rrf (ELR70_19025): (GenBank) 5S ribosomal RNA [K01985]
- rrf (ELR70_19030): (GenBank) 5S ribosomal RNA [K01985]
- rrf (ELR70_21700): (GenBank) 5S ribosomal RNA [K01985]
- rrf (ELR70_23505): (GenBank) 5S ribosomal RNA [K01985]
- ELR70_15235: 30S ribosomal protein S1 [K02945]
- rpsB (ELR70_18450): (GenBank) 30S ribosomal protein S2 [K02967]
- ELR70_05740: 30S ribosomal protein S3 [K02982]
- ELR70_23535: 30S ribosomal protein S4 [K02986]
- ELR70_23570: 30S ribosomal protein S5 [K02988]
- ELR70_06125: 30S ribosomal protein S6 [K02990]
- ELR70_06320: 30S ribosomal protein S7 [K02992]
- ELR70_23585: 30S ribosomal protein S8 [K02994]
- ELR70_06950: 30S ribosomal protein S9 [K02996]
- ELR70_05705: 30S ribosomal protein S10 [K02946]
- ELR70_23540: 30S ribosomal protein S11 [K02948]
- ELR70_06315: 30S ribosomal protein S12 [K02950]
- ELR70_23545: 30S ribosomal protein S13 [K02952]
- ELR70_23590: 30S ribosomal protein S14 [K02954]
- ELR70_19105: 30S ribosomal protein S15 [K02956]
- ELR70_11325: 30S ribosomal protein S16 [K02959]
- rpsQ (ELR70_05755): (GenBank) 30S ribosomal protein S17 [K02961]
- rpsR (ELR70_06135): (GenBank) 30S ribosomal protein S18 [K02963]
- ELR70_05730: 30S ribosomal protein S19 [K02965]
- ELR70_11150: 30S ribosomal protein S20 [K02968]
- ELR70_07650: 30S ribosomal protein S21 [K02970]
- ELR70_06290: 50S ribosomal protein L1 [K02863]
- ELR70_05725: 50S ribosomal protein L2 [K02886]
- ELR70_05710: 50S ribosomal protein L3 [K02906]
- ELR70_05715: 50S ribosomal protein L4 [K02926]
- ELR70_23595: 50S ribosomal protein L5 [K02931]
- ELR70_23580: 50S ribosomal protein L6 [K02933]
- ELR70_06140: 50S ribosomal protein L9 [K02939]
- ELR70_06295: 50S ribosomal protein L10 [K02864]
- rplK (ELR70_06285): (GenBank) 50S ribosomal protein L11 [K02867]
- ELR70_06300: 50S ribosomal protein L7/L12 [K02935]
- ELR70_06945: 50S ribosomal protein L13 [K02871]
- ELR70_23605: 50S ribosomal protein L14 [K02874]
- ELR70_23560: 50S ribosomal protein L15 [K02876]
- ELR70_05745: 50S ribosomal protein L16 [K02878]
- rplQ (ELR70_23525): (GenBank) 50S ribosomal protein L17 [K02879]
- ELR70_23575: 50S ribosomal protein L18 [K02881]
- ELR70_11340: 50S ribosomal protein L19 [K02884]
- ELR70_15480: 50S ribosomal protein L20 [K02887]
- rplU (ELR70_22160): (GenBank) 50S ribosomal protein L21 [K02888]
- ELR70_05735: 50S ribosomal protein L22 [K02890]
- ELR70_05720: 50S ribosomal protein L23 [K02892]
- ELR70_23600: 50S ribosomal protein L24 [K02895]
- ELR70_09125: 50S ribosomal protein L25/general stress protein Ctc [K02897]
- ELR70_22155: 50S ribosomal protein L27 [K02899]
- ELR70_22795: 50S ribosomal protein L28 [K02902]
- ELR70_05750: 50S ribosomal protein L29 [K02904]
- ELR70_23565: 50S ribosomal protein L30 [K02907]
- ELR70_05855: 50S ribosomal protein L31 [K02909]
- ELR70_20690: type
- ELR70_12055: 50S ribosomal protein L32 [K02911]
- rpmG (ELR70_22790): (GenBank) 50S ribosomal protein L33 [K02913]
- ELR70_24695: 50S ribosomal protein L34 [K02914]
- ELR70_15485: 50S ribosomal protein L35 [K02916]
- ELR70_20695: 50S ribosomal protein L36 [K02919]
- ELR70_23550: 50S ribosomal protein L36 [K02919]
